One subsystem of lane122s000517_bin.2.s (franciscozorrilla/soil_auxo), a genome-scale metabolic model of an organism or community that the file does not name: 22 reactions and 22 genes.
The model file names no subsystems; reactions are grouped by the subsystem or pathway that their identifiers have in BiGG, VMH, KEGG or MetaCyc, so a group may be only a fragment of its pathway.

- L-Aspartate + GTP + IMP -> N6-(1,2-Dicarboxyethyl)-AMP + GDP + 2 H+ + Phosphate in the cytosol. Adenylosuccinate synthase (EC 6.3.4.4), encoded by NODE_3_length_535784_cov_72_801100_531. Rhea 15753, 15754; KEGG R01135; MetaNetX MNXR95495.
- N6-(1,2-Dicarboxyethyl)-AMP <-> AMP + Fumarate in the cytosol. Adenylsuccinate lyase (EC 4.3.2.2), encoded by NODE_1_length_1116566_cov_69_660755_506. Rhea 16853, 16854; KEGG R01083; MetaNetX MNXR95493.
- (S)-2-[5-Amino-1-(5-phospho-D-ribosyl)imidazole-4-carboxamido]succinate <-> 5-Amino-1-(5-Phospho-D-ribosyl)imidazole-4-carboxamide + Fumarate in the cytosol. Adenylosuccinate lyase (EC 4.3.2.2), encoded by NODE_1_length_1116566_cov_69_660755_506. Rhea 23920, 23921; KEGG R04559; MetaNetX MNXR108966.
- 10-Formyltetrahydrofolate + 5-Amino-1-(5-Phospho-D-ribosyl)imidazole-4-carboxamide <-> 5-Formamido-1-(5-phospho-D-ribosyl)imidazole-4-carboxamide + 5,6,7,8-Tetrahydrofolate in the cytosol. Phosphoribosylaminoimidazolecarboxamide formyltransferase (EC 2.1.2.3), encoded by NODE_3_length_535784_cov_72_801100_241. Rhea 22192, 22193; KEGG R04560; MetaNetX MNXR95639.
- H2O + IMP <-> 5-Formamido-1-(5-phospho-D-ribosyl)imidazole-4-carboxamide in the cytosol. IMP cyclohydrolase (EC 2.1.2.3, 3.5.4.10), encoded by NODE_3_length_535784_cov_72_801100_241. Rhea 18445, 18446; KEGG R01127; MetaNetX MNXR100783.
- 10-Formyltetrahydrofolate + N1-(5-Phospho-D-ribosyl)glycinamide <-> N2-Formyl-N1-(5-phospho-D-ribosyl)glycinamide + H+ + 5,6,7,8-Tetrahydrofolate in the cytosol. Phosphoribosylglycinamide formyltransferase (EC 2.1.2.2), encoded by NODE_2_length_1032879_cov_67_235151_916. Rhea 15053, 15054; KEGG R04325; MetaNetX MNXR99623.
- ATP + N2-Formyl-N1-(5-phospho-D-ribosyl)glycinamide + L-Glutamine + H2O -> ADP + 2-(Formamido)-N1-(5-phospho-D-ribosyl)acetamidine + L-Glutamate + 2 H+ + Phosphate in the cytosol. Phosphoribosylformylglycinamidine synthase (EC 6.3.5.3), encoded by NODE_1_length_1116566_cov_69_660755_494. Rhea 17129, 17130; MetaNetX MNXR138721.
- ATP + 2-(Formamido)-N1-(5-phospho-D-ribosyl)acetamidine -> ADP + 5-amino-1-(5-phospho-D-ribosyl)imidazole + H+ + Phosphate in the cytosol. Phosphoribosylaminoimidazole synthase (EC 6.3.3.1), encoded by NODE_2_length_1032879_cov_67_235151_917. Rhea 23032, 23033; MetaNetX MNXR138720.
- L-Aspartate + Carbamoyl phosphate -> N-Carbamoyl-L-aspartate + H+ + Phosphate in the cytosol. Aspartate carbamoyltransferase (EC 2.1.3.2), encoded by NODE_11_length_168147_cov_65_970560_112. Rhea 20013, 20014; KEGG R01397; MetaNetX MNXR96080.
- (S)-Dihydroorotate + H2O <-> N-Carbamoyl-L-aspartate + H+ in the cytosol. Dihydroorotase (EC 3.5.2.3), encoded by NODE_11_length_168147_cov_65_970560_113 or NODE_2_length_1032879_cov_67_235151_845. Rhea 24296, 24297; KEGG R01993; MetaNetX MNXR97428.
- ATP + L-Glutamine + H2O + UTP -> ADP + CTP + L-Glutamate + 2 H+ + Phosphate in the cytosol. CTP synthase (glutamine) (EC 6.3.4.2), encoded by NODE_1_length_1116566_cov_69_660755_916. Rhea 26426, 26427; KEGG R00573; MetaNetX MNXR96945.
- (S)-Dihydroorotate + Ubiquinone-8 -> Orotate + Ubiquinol-8 in the cytosol. Dihydoorotic acid dehydrogenase (quinone8), encoded by NODE_2_length_1032879_cov_67_235151_253. Rhea 28687, 28688; MetaNetX MNXR97418.
- Orotidine 5'-phosphate + Diphosphate <-> Orotate + 5-Phospho-alpha-D-ribose 1-diphosphate in the cytosol. Orotate phosphoribosyltransferase (EC 2.4.2.10), encoded by NODE_2_length_1032879_cov_67_235151_824. Rhea 10380, 10381; KEGG R01870; MetaNetX MNXR102231.
- L-Glutamine + H2O + 5-Phospho-alpha-D-ribose 1-diphosphate -> L-Glutamate + Diphosphate + 5-Phospho-beta-D-ribosylamine in the cytosol. Glutamine phosphoribosyldiphosphate amidotransferase (EC 2.4.2.14), encoded by NODE_2_length_1032879_cov_67_235151_868 or NODE_5_length_259287_cov_74_173797_64. Rhea 14905, 14906; KEGG R01072; MetaNetX MNXR100287.
- ATP + Glycine + 5-Phospho-beta-D-ribosylamine <-> ADP + N1-(5-Phospho-D-ribosyl)glycinamide + H+ + Phosphate in the cytosol. Phosphoribosylglycinamide synthase (EC 6.3.4.13), encoded by NODE_2_length_1032879_cov_67_235151_542 or NODE_2_length_1032879_cov_67_235151_917. KEGG R04144; MetaNetX MNXR103139.
- (S)-Dihydroorotate + Menaquinone 8 -> Menaquinol 8 + Orotate in the cytosol. Dihydroorotic acid (menaquinone-8), encoded by NODE_2_length_1032879_cov_67_235151_253. Rhea 29199, 29200; MetaNetX MNXR97421.
- H2O + IMP + NAD+ -> H+ + NADH + Xanthosine 5'-phosphate in the cytosol. IMP dehydrogenase (EC 1.1.1.205), encoded by NODE_13_length_90293_cov_71_116598_65 or NODE_2_length_1032879_cov_67_235151_493. Rhea 11708, 11709; KEGG R01130; MetaNetX MNXR100830.
- ATP + Ammonium + Xanthosine 5'-phosphate -> AMP + GMP + 2 H+ + Diphosphate in the cytosol. GMP synthase (EC 6.3.5.2), encoded by NODE_2_length_1032879_cov_67_235151_406 or NODE_3_length_535784_cov_72_801100_210. Rhea 18301, 18302; KEGG R01230; MetaNetX MNXR100383.
- DATP + GMP <-> DADP + GDP in the cytosol. Guanylate kinase  GMPdATP (EC 2.7.4.8), encoded by NODE_2_length_1032879_cov_67_235151_884. MetaNetX MNXR100145.
- ATP + L-Glutamine + H2O + Xanthosine 5'-phosphate -> AMP + L-Glutamate + GMP + 2 H+ + Diphosphate in the cytosol. GMP synthase (EC 6.3.5.2), encoded by NODE_2_length_1032879_cov_67_235151_406 or NODE_2_length_1032879_cov_67_235151_503 or NODE_3_length_535784_cov_72_801100_210. Rhea 11680, 11681; KEGG R01231; MetaNetX MNXR100384.
- H+ + Orotidine 5'-phosphate -> CO2 + UMP in the cytosol. Orotidine-5'-phosphate decarboxylase (EC 4.1.1.23), no gene assigned. Rhea 11596, 11597; KEGG R00965; MetaNetX MNXR102190.
- 5-amino-1-(5-phospho-D-ribosyl)imidazole-4-carboxylate + L-Aspartate + ATP -> (S)-2-[5-Amino-1-(5-phospho-D-ribosyl)imidazole-4-carboxamido]succinate + ADP + H+ + Phosphate in the cytosol. Phosphoribosylaminoimidazolesuccinocarboxamide synthase (EC 6.3.2.6), encoded by NODE_1_length_1116566_cov_69_660755_497. Rhea 22628, 22629; KEGG R04591; MetaNetX MNXR108987.

Genes: NODE_1_length_1116566_cov_69_660755_506, NODE_3_length_535784_cov_72_801100_531, NODE_3_length_535784_cov_72_801100_241, NODE_11_length_168147_cov_65_970560_112, NODE_1_length_1116566_cov_69_660755_916, NODE_2_length_1032879_cov_67_235151_253, NODE_11_length_168147_cov_65_970560_113, NODE_2_length_1032879_cov_67_235151_845, NODE_2_length_1032879_cov_67_235151_916, NODE_2_length_1032879_cov_67_235151_884, NODE_2_length_1032879_cov_67_235151_868, NODE_5_length_259287_cov_74_173797_64, NODE_2_length_1032879_cov_67_235151_406, NODE_3_length_535784_cov_72_801100_210, NODE_2_length_1032879_cov_67_235151_503, NODE_13_length_90293_cov_71_116598_65, NODE_2_length_1032879_cov_67_235151_493, NODE_2_length_1032879_cov_67_235151_824, NODE_2_length_1032879_cov_67_235151_542, NODE_2_length_1032879_cov_67_235151_917, NODE_1_length_1116566_cov_69_660755_497, NODE_1_length_1116566_cov_69_660755_494

Subsystem: Purine and Pyrimidine Biosynthesis